Pathway: Purine metabolism - Chlamydia trachomatis L2/434/Bu(i)
KEGG pathway ctli00230
Organism: Chlamydia trachomatis L2/434/Bu(i) (Prokaryotes > Bacteria > Chlamydiota > Chlamydia)
The steps and any description are KEGG's general ones. This genome's genes are matched to them by orthology.
Only part of this genome's gene assignments is listed here.
Class: Metabolism > Nucleotide metabolism

Deoxyribonucleotide biosynthesis, ADP/GDP/CDP/UDP => dATP/dGTP/dCTP/dUTP (module M00053, complete in this genome):
(1) ADP => dADP. dADP + Thioredoxin disulfide + H2O <=> Thioredoxin + ADP (R02017, EC 1.17.4.1). Catalysed by ribonucleoside-diphosphate reductase alpha chain: CTLINITIAL_01070; ribonucleoside-diphosphate reductase beta chain: CTLINITIAL_01075.
(2) dADP <=> dATP. ATP + dADP <=> ADP + dATP (R01137, EC 2.7.4.6). Catalysed by nucleoside-diphosphate kinase: ndk (CTLINITIAL_03975).
(3) New starting compound: GDP => dGDP. dGDP + Thioredoxin disulfide + H2O <=> GDP + Thioredoxin (R02019, EC 1.17.4.1). Catalysed by ribonucleoside-diphosphate reductase alpha chain: CTLINITIAL_01070; ribonucleoside-diphosphate reductase beta chain: CTLINITIAL_01075.
(4) dGDP <=> dGTP. ATP + dGDP <=> ADP + dGTP (R01857, EC 2.7.4.6). Catalysed by nucleoside-diphosphate kinase: ndk.
(5) New starting compound: CDP => dCDP. dCDP + Thioredoxin disulfide + H2O <=> Thioredoxin + CDP (R02024, EC 1.17.4.1). Catalysed by ribonucleoside-diphosphate reductase alpha chain: CTLINITIAL_01070; ribonucleoside-diphosphate reductase beta chain: CTLINITIAL_01075.
(6) dCDP => dCTP. ATP + dCDP <=> ADP + dCTP (R02326, EC 2.7.4.6). Catalysed by nucleoside-diphosphate kinase: ndk.
(7) New starting compound: UDP => dUDP. dUDP + Thioredoxin disulfide + H2O <=> Thioredoxin + UDP (R02018, EC 1.17.4.1). Catalysed by ribonucleoside-diphosphate reductase alpha chain: CTLINITIAL_01070; ribonucleoside-diphosphate reductase beta chain: CTLINITIAL_01075.
(8) dUDP => dUTP. ATP + dUDP <=> ADP + dUTP (R02331, EC 2.7.4.6). Catalysed by nucleoside-diphosphate kinase: ndk.

Adenine ribonucleotide degradation, AMP => Urate (module M00958, partly present):
(1) AMP => IMP. Reaction R00181.
(2) IMP => Inosine. IMP + H2O <=> Inosine + Orthophosphate (R01126, EC 3.1.3.5). Catalysed by 5'/3'-nucleotidase: CTLINITIAL_02465.
(3) From the substrate of step 1: AMP => Adenosine. AMP + H2O <=> Adenosine + Orthophosphate (R00183, EC 3.1.3.5). Catalysed by 5'/3'-nucleotidase: CTLINITIAL_02465.
(4) Adenosine => Inosine. Adenosine + H2O <=> Inosine + Ammonia (R01560, EC 3.5.4.4). Catalysed by purine-nucleoside/S-methyl-5'-thioadenosine phosphorylase / adenosine deaminase: CTLINITIAL_01650.
(5) Inosine <=> Hypoxanthine. Inosine + Orthophosphate <=> Hypoxanthine + alpha-D-Ribose 1-phosphate (R01863, EC 2.4.2.1). Catalysed by purine-nucleoside/S-methyl-5'-thioadenosine phosphorylase / adenosine deaminase: CTLINITIAL_01650.
(6) Hypoxanthine => Xanthine. Reaction R01768 or R01769.
(7) Xanthine => Urate. Reaction R02103 or R02107.

Adenine ribonucleotide biosynthesis, IMP => ADP,ATP (module M00049, partly present):
(1) IMP => N6-(1,2-Dicarboxyethyl)-AMP. Reaction R01135.
(2) N6-(1,2-Dicarboxyethyl)-AMP => AMP. Reaction R01083.
(3) AMP <=> ADP. ATP + AMP <=> 2 ADP (R00127, EC 2.7.4.3). Catalysed by adenylate kinase: CTLINITIAL_02020.
(4) ADP <=> ATP. ATP + NDP <=> ADP + Nucleoside triphosphate (R00331, EC 2.7.4.6). Catalysed by nucleoside-diphosphate kinase: ndk.

Guanine ribonucleotide biosynthesis, IMP => GDP,GTP (module M00050, partly present):
(1) IMP => Xanthosine 5'-phosphate. Reaction R01130.
(2) Xanthosine 5'-phosphate => GMP. Reaction R01230 or R01231.
(3) GMP <=> GDP. ATP + GMP <=> ADP + GDP (R00332, EC 2.7.4.8). Catalysed by guanylate kinase: CTLINITIAL_01510.
(4) GDP <=> GTP. ATP + GDP <=> ADP + GTP (R00330, EC 2.7.4.6). Catalysed by nucleoside-diphosphate kinase: ndk.

Guanine ribonucleotide degradation, GMP => Urate (module M00959, partly present):
(1) GMP => Guanosine. GMP + H2O <=> Guanosine + Orthophosphate (R01227, EC 3.1.3.5). Catalysed by 5'/3'-nucleotidase: CTLINITIAL_02465.
(2) Guanosine <=> Guanine. Guanosine + Orthophosphate <=> Guanine + alpha-D-Ribose 1-phosphate (R02147, EC 2.4.2.1). Catalysed by purine-nucleoside/S-methyl-5'-thioadenosine phosphorylase / adenosine deaminase: CTLINITIAL_01650.
(3) Guanine => Xanthine. Reaction R01676.
(4) Xanthine => Urate. Reaction R02103 or R02107.

Further reactions:
* AMP => Adenine. AMP + H2O <=> Adenine + D-Ribose 5-phosphate (R00182, EC 3.2.2.4). Catalysed by AMP nucleosidase: CTLINITIAL_00645.
* dAMP <=> dADP. ATP + dAMP <=> ADP + dADP (R01547, EC 2.7.4.3). Catalysed by adenylate kinase: CTLINITIAL_02020.
* dAMP <=> Deoxyadenosine. dAMP + H2O <=> Deoxyadenosine + Orthophosphate (R02088, EC 3.1.3.5). Catalysed by 5'/3'-nucleotidase: CTLINITIAL_02465.
* Adenosine <=> Adenine. Adenosine + Orthophosphate <=> Adenine + alpha-D-Ribose 1-phosphate (R01561, EC 2.4.2.1). Catalysed by purine-nucleoside/S-methyl-5'-thioadenosine phosphorylase / adenosine deaminase: CTLINITIAL_01650.
* Xanthosine 5'-phosphate => Xanthosine. Xanthosine 5'-phosphate + H2O <=> Xanthosine + Orthophosphate (R02719, EC 3.1.3.5). Catalysed by 5'/3'-nucleotidase: CTLINITIAL_02465.
* dGTP => dGMP. dGTP + H2O <=> dGMP + Diphosphate (R01855, EC 3.6.1.-). Catalysed by XTP/dITP diphosphohydrolase: CTLINITIAL_04535.
* dGMP <=> Deoxyguanosine. dGMP + H2O <=> Deoxyguanosine + Orthophosphate (R01968, EC 3.1.3.5). Catalysed by 5'/3'-nucleotidase: CTLINITIAL_02465.
* dGMP <=> dGDP. ATP + dGMP <=> ADP + dGDP (R02090, EC 2.7.4.8). Catalysed by guanylate kinase: CTLINITIAL_01510.
* dZMP => dZDP. dZMP + ATP <=> dZDP + ADP (R12852, EC 2.7.4.8). Catalysed by guanylate kinase: CTLINITIAL_01510.
* dZDP => dZTP. dZDP + ATP <=> dZTP + ADP (R12853, EC 2.7.4.6). Catalysed by nucleoside-diphosphate kinase: ndk.
* IDP <=> ITP. ATP + IDP <=> ADP + ITP (R00722, EC 2.7.4.6). Catalysed by nucleoside-diphosphate kinase: ndk.
* ITP => IMP. ITP + H2O <=> IMP + Diphosphate (R00720, EC 3.6.1.66). Catalysed by XTP/dITP diphosphohydrolase: CTLINITIAL_04535.
* XTP => Xanthosine 5'-phosphate. XTP + H2O <=> Xanthosine 5'-phosphate + Diphosphate (R02720, EC 3.6.1.66). Catalysed by XTP/dITP diphosphohydrolase: CTLINITIAL_04535.
* dIDP <=> dITP. ATP + dIDP <=> ADP + dITP (R03530, EC 2.7.4.6). Catalysed by nucleoside-diphosphate kinase: ndk.
* dITP => 2'-Deoxyinosine 5'-phosphate. dITP + H2O <=> 2'-Deoxyinosine 5'-phosphate + Diphosphate (R03531, EC 3.6.1.66). Catalysed by XTP/dITP diphosphohydrolase: CTLINITIAL_04535.
* 3'-AMP => Adenosine. 3'-AMP + H2O <=> Adenosine + Orthophosphate (R01562, EC 3.1.3.6). Catalysed by 5'/3'-nucleotidase: CTLINITIAL_02465.
* Guanosine 3'-phosphate => Guanosine. Guanosine 3'-phosphate + H2O <=> Guanosine + Orthophosphate (R02148, EC 3.1.3.6). Catalysed by 5'/3'-nucleotidase: CTLINITIAL_02465.

Modules complete in this genome:
* Deoxyribonucleotide biosynthesis, ADP/GDP/CDP/UDP => dATP/dGTP/dCTP/dUTP (M00053)
